Limonene and pinene degradation in Azospirillum lipoferum (strain 4B)
Subsystem of Path2Models BMID000000140356, a genome-scale metabolic model of Azospirillum lipoferum (strain 4B). It holds 3 reactions and 3 genes.
The model assigns no subsystems; reactions are grouped by the KEGG pathway of their KEGG reaction, so a group may be only a fragment of its pathway. Arrows are two-way because the pipeline did not curate directions.

- H2O + perillyl aldehyde + NAD(+) ⇌ 2 H(+) + NADH(2-) + perillate in the intracellular. Aldehyde:NAD+ oxidoreductase (EC 1.2.1.3), encoded by AZOLI_p10926.
- 3-Hydroxy-2,6-dimethyl-5-methylene-heptanoyl-CoA ⇌ trans-2-Methyl-5-isopropylhexa-2,5-dienoyl-CoA + H2O in the intracellular. trans-2-Methyl-5-isopropylhexa-2,5-dienoyl-CoA hydro-lyase (EC 4.2.1.17), encoded by AZOLI_1115 or AZOLI_3178.
- 3-Hydroxy-2,6-dimethyl-5-methylene-heptanoyl-CoA ⇌ cis-2-Methyl-5-isopropylhexa-2,5-dienoyl-CoA + H2O in the intracellular. cis-2-Methyl-5-isopropylhexa-2,5-dienoyl-CoA hydro-lyase (EC 4.2.1.17), encoded by AZOLI_1115 or AZOLI_3178.

Genes: AZOLI_p10926, AZOLI_1115, AZOLI_3178